Peptidoglycan biosynthesis in an organism or community that the file does not name
Subsystem of bg11-EX_photon_e:127.48-control_30Context_Model (extrevaro/e-merlin), a genome-scale metabolic model of an organism or community that the file does not name. It holds 3 reactions and 4 genes.
The model file names no subsystems; reactions are grouped by the subsystem or pathway that their identifiers have in BiGG, VMH, KEGG or MetaCyc, so a group may be only a fragment of its pathway.

1. UDP-N-acetylmuramoyl-L-alanyl-D-glutamyl-L-lysyl-D-alanyl-D-alanine synthetase (gamma-glutamate) (UGLDDS2_1)
   ATP C10H12N5O13P3 + D-Alanyl-D-alanine + Reduced ferredoxin + UDP-N-acetylmuramoyl-L-alanyl-gamma-D-glutamyl-L-lysine -> ADP C10H12N5O10P2 + Phosphate + Oxidized ferredoxin + UDP-N-acetylmuramoyl-L-alanyl-gamma-D-glutamyl-L-lysyl-D-alanyl-D-alanine  (cytosol)
   Genes: SGL_RS10140

2. Peptidoglycan subunit synthesis Synechocystis sp. PCC6803 (PPTGS_Syn)
   Undecaprenyl-diphospho-N-acetylmuramoyl-(N-acetylglucosamine)-L-ala-D-glu-meso-2,6-diaminopimeloyl-D-ala-D-ala -> H+ + Peptidoglycan subunit of Synechocystis sp. PCC8603 + Undecaprenyl diphosphate  (cytosol)
   Genes: SGL_RS04790 or SGL_RS05320

3. Flypase (PPTGF_Syn)
   Peptidoglycan subunit of Synechocystis sp. PCC8603 [cytosol] -> Peptidoglycan subunit of Synechocystis sp. PCC8603 [periplasm]
   Genes: SGL_RS14090